Exchange and demand reactions in Streptococcus agalactiae CJB111
Subsystem of 342617.7 (emmamglass/PATHGENN), a genome-scale metabolic model of Streptococcus agalactiae CJB111. It holds 44 reactions.

Boundary reactions, extracellular, both ways: Manganese(IV) oxide; Co3+; fructoselysine; Tetrathionate; Dethiobiotin; Mg; TPP; 3-Methyl-2-oxobutanoate; L-Histidine; fe3; carboxymycobactin-T--R8-carbon--final-carbon-is-carboxyl-group; Na+; K+; Ca2+; H+; H2O; methymenaquinol 7; mql7; L-Alanine; L-Arginine; L-Asparagine; L-Aspartate; L-Cysteine; L-Glutamine; L-Glutamate; Glycine; L-Isoleucine; L-Leucine; L-Lysine; L-Methionine; L-Phenylalanine; L-Proline; L-Serine; L-Threonine; L-Tryptophan; L-Tyrosine; L-Valine; D-Glucose; Co2+; Mn2+; Fe2+; Cl-; O2.

Boundary reactions, cytosol, leaves the system: Biomass.